One subsystem of blankName (kaist-sbml/BtaSBML2964), a genome-scale metabolic model of Homo sapiens: 7 reactions and 5 genes.

1. Thiamin diphosphate phosphohydrolase
   H2O + thiamin-PP → H+ + Pi + thiamin-P  (mitochondria)
   Genes: NTPCR

2. ATP:thiamine diphosphotransferase, EC 2.7.6.2
   ATP + thiamin → AMP + H+ + thiamin-PP  (cytosol)
   Genes: TPK1

3. ATP:thiamine-diphosphate phosphotransferase, EC 2.7.6.2
   ATP + thiamin-PP → ADP + thiamin-PPP  (cytosol)
   Genes: TPK1

4. Thiamin-triphosphate phosphohydrolase, EC 3.6.1.28
   H2O + thiamin-PPP → H+ + Pi + thiamin-PP  (cytosol)
   Genes: THTPA

5. Thiamin diphosphate phosphohydrolase, EC 3.6.1.15
   H2O + thiamin-PP → H+ + Pi + thiamin-P  (cytosol)
   Genes: NTPCR

6. thiamin monophosphate phosphohydrolase
   H2O + thiamin-P → Pi + thiamin  (cytosol)

7. pyruvate:thiamin diphosphate acetaldehydetransferase (decarboxylating), EC 1.2.4.1
   H+ + pyruvate + thiamin-PP → 2-(alpha-hydroxyethyl)thiamine-diphosphate + CO2  (cytosol)
   Genes: PDHA1 and PDHB

Subsystem: Thiamine metabolism